EMBL GEMs Ruminococcus flavefaciens XPD3002: Membrane Lipid Metabolism
Organism: Ruminococcus flavefaciens XPD3002
6 reactions and 4 genes.
The model file names no subsystems; reactions are grouped by the subsystem or pathway that their identifiers have in BiGG, VMH, KEGG or MetaCyc, so a group may be only a fragment of its pathway.

1. Acetyl-CoA carboxylase, EC 6.4.1.2
   Acetyl-CoA + ATP + Bicarbonate → ADP + H+ + Malonyl-CoA + Phosphate  (cytosol)

2. Malonyl-CoA-ACP transacylase, EC 2.3.1.86
   Acyl carrier protein + Malonyl-CoA ⇌ CoA + Malonyl-[acyl-carrier protein]  (cytosol)

3. Beta-ketoacyl-ACP synthase, EC 2.3.1.86
   Acetyl-ACP + H+ + Malonyl-[acyl-carrier protein] → Acyl carrier protein + Acetoacetyl-ACP + CO2  (cytosol)
   Genes: WP_075423502.1 or WP_075425632.1

4. Acetyl-CoA ACP transacylase, EC 2.3.1.86
   Acyl carrier protein + Acetyl-CoA ⇌ Acetyl-ACP + CoA  (cytosol)
   Genes: WP_075423502.1 or (WP_075423498.1 and WP_075423508.1)

5. Beta-ketoacyl-ACP synthase (2), EC 2.3.1.180
   Acetyl-CoA + H+ + Malonyl-[acyl-carrier protein] → Acetoacetyl-ACP + CO2 + CoA  (cytosol)
   Genes: WP_075423498.1 or WP_075423502.1

6. Malonyl-ACP decarboxylase, EC 4.1.1.87
   H+ + Malonyl-[acyl-carrier protein] → Acetyl-ACP + CO2  (cytosol)
   Genes: WP_075423502.1 or WP_075425632.1

Genes: WP_075423502.1, WP_075423498.1, WP_075423508.1, WP_075425632.1